Carbon metabolism - Microbacterium oleivorans
KEGG pathway moo01200
Organism: Microbacterium oleivorans (Prokaryotes > Bacteria > Actinomycetota > Microbacterium)
Projected from a reference pathway through KEGG orthologs, so not all of it need apply to this organism.
Class: Pathway map

Pentose phosphate pathway (Pentose phosphate cycle) (module M00004, complete in this genome):
Step 1: beta-D-Glucose 6-phosphate => D-Glucono-1,5-lactone 6-phosphate. beta-D-Glucose 6-phosphate + NADP+ <=> D-Glucono-1,5-lactone 6-phosphate + NADPH + H+ (R02736, EC 1.1.1.363, 1.1.1.49). Catalysed by glucose-6-phosphate 1-dehydrogenase: zwf2 (BWL13_01100), zwf (BWL13_02695). Alternatively: beta-D-Glucose 6-phosphate + NAD+ <=> D-Glucono-1,5-lactone 6-phosphate + NADH + H+ (R10907, EC 1.1.1.363). Catalysed by glucose-6-phosphate 1-dehydrogenase: zwf2, zwf.
Step 2: D-Glucono-1,5-lactone 6-phosphate => 6-Phospho-D-gluconate. D-Glucono-1,5-lactone 6-phosphate + H2O <=> 6-Phospho-D-gluconate (R02035, EC 3.1.1.31). Catalysed by 6-phosphogluconolactonase: pgl_3 (BWL13_01098); 6-phosphogluconolactonase: pgl_2 (BWL13_00649).
Step 3: 6-Phospho-D-gluconate => D-Ribulose 5-phosphate. 6-Phospho-D-gluconate + NADP+ <=> D-Ribulose 5-phosphate + CO2 + NADPH + H+ (R01528, EC 1.1.1.44). Catalysed by 6-phosphogluconate dehydrogenase: gnd (BWL13_01799). Alternatively: 6-Phospho-D-gluconate + NAD+ <=> D-Ribulose 5-phosphate + CO2 + NADH + H+ (R10221, EC 1.1.1.343). Catalysed by 6-phosphogluconate dehydrogenase: gnd.
Step 4: D-Ribulose 5-phosphate <=> D-Xylulose 5-phosphate (R01529, EC 5.1.3.1). Catalysed by ribulose-phosphate 3-epimerase: rpe (BWL13_01419).
Step 5: From the product of step 3: D-Ribulose 5-phosphate <=> D-Ribose 5-phosphate. D-Ribose 5-phosphate <=> D-Ribulose 5-phosphate (R01056, EC 5.3.1.6). Catalysed by ribose 5-phosphate isomerase B: rpiB (BWL13_01469).
Step 6: D-Ribose 5-phosphate + D-Xylulose 5-phosphate <=> Sedoheptulose 7-phosphate + D-Glyceraldehyde 3-phosphate. Sedoheptulose 7-phosphate + D-Glyceraldehyde 3-phosphate <=> D-Ribose 5-phosphate + D-Xylulose 5-phosphate (R01641, EC 2.2.1.1). Catalysed by transketolase: tkt (BWL13_01102).
Step 7: Sedoheptulose 7-phosphate + D-Glyceraldehyde 3-phosphate <=> D-Erythrose 4-phosphate + D-Fructose 6-phosphate (R08575, EC 2.2.1.2). Catalysed by transaldolase: tal (BWL13_01101).
Step 8: D-Erythrose 4-phosphate + D-Xylulose 5-phosphate <=> D-Fructose 6-phosphate + D-Glyceraldehyde 3-phosphate. D-Fructose 6-phosphate + D-Glyceraldehyde 3-phosphate <=> D-Erythrose 4-phosphate + D-Xylulose 5-phosphate (R01067, EC 2.2.1.1). Catalysed by transketolase: tkt.
Step 9: D-Fructose 6-phosphate <=> alpha-D-Glucose 6-phosphate. alpha-D-Glucose 6-phosphate <=> D-Fructose 6-phosphate (R13199, EC 5.3.1.9). Catalysed by glucose-6-phosphate isomerase: pgi (BWL13_00527).
Step 10: alpha-D-Glucose 6-phosphate <=> beta-D-Glucose 6-phosphate (R02739, EC 5.3.1.9). Catalysed by glucose-6-phosphate isomerase: pgi.

Glycolysis (Embden-Meyerhof pathway), glucose => pyruvate (module M00001, complete in this genome):
Step 1: alpha-D-Glucose => alpha-D-Glucose 6-phosphate. ATP + alpha-D-Glucose <=> ADP + alpha-D-Glucose 6-phosphate (R01786, EC 2.7.1.2). Catalysed by glucokinase: glkA_1 (BWL13_01031), glkA_3 (BWL13_02316). Alternatively: Polyphosphate + alpha-D-Glucose <=> Polyphosphate + alpha-D-Glucose 6-phosphate (R02189, EC 2.7.1.63). Catalysed by polyphosphate glucokinase: ppgK (BWL13_01310).
Step 2: alpha-D-Glucose 6-phosphate <=> D-Fructose 6-phosphate. Reaction R13199 (pgi), as in step 9 of module M00004.
Step 3: D-Fructose 6-phosphate => D-Fructose 1,6-bisphosphate. ATP + D-Fructose 6-phosphate <=> ADP + D-Fructose 1,6-bisphosphate (R00756, EC 2.7.1.11). Catalysed by ATP-dependent phosphofructokinase / diphosphate-dependent phosphofructokinase: pfp (BWL13_02047).
Step 4: D-Fructose 1,6-bisphosphate <=> Glycerone phosphate + D-Glyceraldehyde 3-phosphate (R01068, EC 4.1.2.13). Catalysed by fructose-bisphosphate aldolase, class II: fba (BWL13_01758).
Step 5: Glycerone phosphate <=> D-Glyceraldehyde 3-phosphate. D-Glyceraldehyde 3-phosphate <=> Glycerone phosphate (R01015, EC 5.3.1.1). Catalysed by triosephosphate isomerase (TIM): tpiA (BWL13_01095).
Step 6: D-Glyceraldehyde 3-phosphate <=> 3-Phospho-D-glyceroyl phosphate. D-Glyceraldehyde 3-phosphate + Orthophosphate + NAD+ <=> 3-Phospho-D-glyceroyl phosphate + NADH + H+ (R01061, EC 1.2.1.12). Catalysed by glyceraldehyde 3-phosphate dehydrogenase (phosphorylating): gap (BWL13_01093).
Step 7: 3-Phospho-D-glyceroyl phosphate <=> 3-Phospho-D-glycerate. ATP + 3-Phospho-D-glycerate <=> ADP + 3-Phospho-D-glyceroyl phosphate (R01512, EC 2.7.2.3). Catalysed by phosphoglycerate kinase: pgk (BWL13_01094).
Step 8: 3-Phospho-D-glycerate <=> 2-Phospho-D-glycerate. 2-Phospho-D-glycerate <=> 3-Phospho-D-glycerate (R01518, EC 5.4.2.11). Catalysed by 2,3-bisphosphoglycerate-dependent phosphoglycerate mutase: gpmA (BWL13_00868).
Step 9: 2-Phospho-D-glycerate <=> Phosphoenolpyruvate. 2-Phospho-D-glycerate <=> Phosphoenolpyruvate + H2O (R00658, EC 4.2.1.11). Catalysed by enolase 1/2/3: eno (BWL13_01784).
Step 10: Phosphoenolpyruvate => Pyruvate. ATP + Pyruvate <=> ADP + Phosphoenolpyruvate (R00200, EC 2.7.1.40). Catalysed by pyruvate kinase: pyk (BWL13_01432).

Citrate cycle (TCA cycle, Krebs cycle) (module M00009, complete in this genome):
Step 1: Acetyl-CoA + Oxaloacetate <=> Citrate. Citrate + CoA <=> Acetyl-CoA + H2O + Oxaloacetate (R00351, EC 2.3.3.1, 2.3.3.5). Catalysed by citrate synthase: gltA2 (BWL13_01714); 2-methylcitrate synthase: gltA (BWL13_02553).
Step 2: Citrate => Isocitrate. Citrate <=> cis-Aconitate + H2O (R01325, EC 4.2.1.3). Catalysed by aconitate hydratase: acnA (BWL13_01343). Then: Isocitrate <=> cis-Aconitate + H2O (R01900, EC 4.2.1.3). Catalysed by aconitate hydratase: acnA. Alternatively: Citrate <=> Isocitrate (R01324, EC 4.2.1.3). Catalysed by aconitate hydratase: acnA.
Step 3: Isocitrate => 2-Oxoglutarate. Isocitrate + NADP+ <=> Oxalosuccinate + NADPH + H+ (R01899, EC 1.1.1.42). Catalysed by isocitrate dehydrogenase: icd (BWL13_02327). Then: Oxalosuccinate <=> 2-Oxoglutarate + CO2 (R00268, EC 1.1.1.42). Catalysed by isocitrate dehydrogenase: icd. Alternatively: Isocitrate + NADP+ <=> 2-Oxoglutarate + CO2 + NADPH + H+ (R00267, EC 1.1.1.42). Catalysed by isocitrate dehydrogenase: icd.
Step 4: 2-Oxoglutarate + Enzyme N6-(lipoyl)lysine => [Dihydrolipoyllysine-residue succinyltransferase] S-succinyldihydrolipoyllysine. 2-Oxoglutarate + Thiamin diphosphate <=> 3-Carboxy-1-hydroxypropyl-ThPP + CO2 (R00621, EC 1.2.4.2). Catalysed by multifunctional 2-oxoglutarate metabolism enzyme: kgd (BWL13_02154). Then: 3-Carboxy-1-hydroxypropyl-ThPP + Enzyme N6-(lipoyl)lysine <=> [Dihydrolipoyllysine-residue succinyltransferase] S-succinyldihydrolipoyllysine + Thiamin diphosphate (R03316, EC 1.2.4.2). Catalysed by multifunctional 2-oxoglutarate metabolism enzyme: kgd. Alternatively: 2-Oxoglutarate + Enzyme N6-(lipoyl)lysine <=> [Dihydrolipoyllysine-residue succinyltransferase] S-succinyldihydrolipoyllysine + CO2 (R01700, EC 1.2.4.2). Catalysed by multifunctional 2-oxoglutarate metabolism enzyme: kgd.
Step 5: [Dihydrolipoyllysine-residue succinyltransferase] S-succinyldihydrolipoyllysine => Succinyl-CoA + Enzyme N6-(dihydrolipoyl)lysine. Succinyl-CoA + Enzyme N6-(dihydrolipoyl)lysine <=> CoA + [Dihydrolipoyllysine-residue succinyltransferase] S-succinyldihydrolipoyllysine (R02570, EC 2.3.1.61). Catalysed by multifunctional 2-oxoglutarate metabolism enzyme: kgd.
Step 6: Enzyme N6-(dihydrolipoyl)lysine => Enzyme N6-(lipoyl)lysine. Enzyme N6-(dihydrolipoyl)lysine + NAD+ <=> Enzyme N6-(lipoyl)lysine + NADH + H+ (R07618, EC 1.8.1.4). Catalysed by dihydrolipoyl dehydrogenase: lpdC (BWL13_01020), pdhD (BWL13_01322).
Step 7: Succinyl-CoA <=> Succinate. ATP + Succinate + CoA <=> ADP + Orthophosphate + Succinyl-CoA (R00405, EC 6.2.1.5). Catalysed by succinyl-CoA synthetase alpha subunit: sucD (BWL13_02358); succinyl-CoA synthetase beta subunit: sucC (BWL13_02359).
Step 8: Succinate <=> Fumarate. Quinone + Succinate <=> Hydroquinone + Fumarate (R02164, EC 1.3.5.1). Catalysed by succinate dehydrogenase flavoprotein subunit: sdhA (BWL13_02244); succinate dehydrogenase iron-sulfur subunit: sdhB (BWL13_02245); succinate dehydrogenase cytochrome b subunit: sdhC (BWL13_02242); succinate dehydrogenase membrane anchor subunit: BWL13_02243.
Step 9: Fumarate <=> (S)-Malate. (S)-Malate <=> Fumarate + H2O (R01082, EC 4.2.1.2). Catalysed by fumarate hydratase, class II: fumC (BWL13_01766).
Step 10: (S)-Malate => Oxaloacetate. (S)-Malate + Quinone <=> Oxaloacetate + Hydroquinone (R00361, EC 1.1.5.4). Catalysed by malate dehydrogenase (quinone): mqo (BWL13_00770).

Methylcitrate cycle (module M00982, complete in this genome):
Step 1: Oxaloacetate + Propanoyl-CoA <=> 2-Methylcitrate. 2-Methylcitrate + CoA <=> Propanoyl-CoA + Oxaloacetate + H2O (R00931, EC 2.3.3.5). Catalysed by 2-methylcitrate synthase: gltA.
Step 2: 2-Methylcitrate => 2-Methyl-trans-aconitate. Reaction R11263. No gene is listed for this step.
Step 3: 2-Methyl-trans-aconitate => (Z)-But-2-ene-1,2,3-tricarboxylate. Reaction R11264. No gene is listed for this step.
* Alternative to steps 2-3: 2-Methylcitrate => (Z)-But-2-ene-1,2,3-tricarboxylate. 2-Methylcitrate <=> (Z)-But-2-ene-1,2,3-tricarboxylate + H2O (R04424, EC 4.2.1.79). Catalysed by 2-methylcitrate dehydratase: prpD2 (BWL13_02556).
Step 4: (Z)-But-2-ene-1,2,3-tricarboxylate <=> (2S,3R)-3-Hydroxybutane-1,2,3-tricarboxylate. (2S,3R)-3-Hydroxybutane-1,2,3-tricarboxylate <=> (Z)-But-2-ene-1,2,3-tricarboxylate + H2O (R04425, EC 4.2.1.99). Catalysed by aconitate hydratase A / 2-methylisocitrate dehydratase: acnA.
Step 5: (2S,3R)-3-Hydroxybutane-1,2,3-tricarboxylate <=> Succinate. (2S,3R)-3-Hydroxybutane-1,2,3-tricarboxylate <=> Pyruvate + Succinate (R00409, EC 4.1.3.30). Catalysed by methylisocitrate lyase: prpB (BWL13_02554).
Step 6: Succinate <=> Fumarate. Reaction R02164 (sdhA, sdhB, sdhC, BWL13_02243), as in step 8 of module M00009.
Step 7: Fumarate <=> (S)-Malate. Reaction R01082 (fumC), as in step 9 of module M00009.
Step 8: (S)-Malate => Oxaloacetate. Reaction R00361 (mqo), as in step 10 of module M00009.

Glycine cleavage system (module M00621, complete in this genome):
Step 1: Glycine + Lipoylprotein <=> [Protein]-S8-aminomethyldihydrolipoyllysine + CO2 (R03425, EC 1.4.4.2). Catalysed by glycine cleavage system P protein (glycine dehydrogenase): gcvP (BWL13_01732).
Step 2: [Protein]-S8-aminomethyldihydrolipoyllysine + Tetrahydrofolate <=> Dihydrolipoylprotein + 5,10-Methylenetetrahydrofolate + Ammonia (R04125, EC 2.1.2.10). Catalysed by glycine cleavage system T protein (aminomethyltransferase): gcvT_2 (BWL13_01734).
Step 3: Dihydrolipoylprotein => Lipoylprotein. Dihydrolipoylprotein + NAD+ <=> Lipoylprotein + NADH + H+ (R03815, EC 1.8.1.4). Catalysed by dihydrolipoyl dehydrogenase: lpdC, pdhD.
Step 4: From the substrate of step 2: Glycine + Tetrahydrofolate => Ammonia + 5,10-Methylenetetrahydrofolate. Glycine + Tetrahydrofolate + NAD+ <=> 5,10-Methylenetetrahydrofolate + Ammonia + CO2 + NADH + H+ (R01221, EC 1.4.1.27). Catalysed by glycine cleavage system P protein (glycine dehydrogenase): gcvP; dihydrolipoyl dehydrogenase: lpdC, pdhD; glycine cleavage system T protein (aminomethyltransferase): gcvT_2; glycine cleavage system H protein: gcvH (BWL13_01733).

Serine biosynthesis, glycerate-3P => serine (module M00020, complete in this genome):
Step 1: 3-Phospho-D-glycerate => 3-Phosphonooxypyruvate. 3-Phospho-D-glycerate + NAD+ <=> 3-Phosphonooxypyruvate + NADH + H+ (R01513, EC 1.1.1.95). Catalysed by D-3-phosphoglycerate dehydrogenase / 2-oxoglutarate reductase: serA (BWL13_01581).
Step 2: 3-Phosphonooxypyruvate => O-Phospho-L-serine. O-Phospho-L-serine + 2-Oxoglutarate <=> 3-Phosphonooxypyruvate + L-Glutamate (R04173, EC 2.6.1.52). Catalysed by phosphoserine aminotransferase: serC (BWL13_02031).
Step 3: O-Phospho-L-serine => L-Serine. O-Phospho-L-serine + H2O <=> L-Serine + Orthophosphate (R00582, EC 3.1.3.3). Catalysed by phosphoserine phosphatase: serB (BWL13_01125).

Cysteine biosynthesis, serine => cysteine (module M00021, complete in this genome):
Step 1: L-Serine => O-Acetyl-L-serine. L-Serine + Acetyl-CoA <=> O-Acetyl-L-serine + CoA (R00586, EC 2.3.1.30). Catalysed by serine O-acetyltransferase: cysE (BWL13_02095).
Step 2: O-Acetyl-L-serine + Hydrogen sulfide => L-Cysteine. O-Acetyl-L-serine + Hydrogen sulfide <=> L-Cysteine + Acetate (R00897, EC 2.5.1.47). Catalysed by cysteine synthase: cysK1 (BWL13_02094).

Phosphate acetyltransferase-acetate kinase pathway, acetyl-CoA => acetate (module M00579, complete in this genome):
Step 1: Acetyl-CoA <=> Acetyl phosphate. Acetyl-CoA + Orthophosphate <=> CoA + Acetyl phosphate (R00230, EC 2.3.1.8). Catalysed by phosphate acetyltransferase: pta (BWL13_00753).
Step 2: Acetyl phosphate <=> Acetate. ATP + Acetate <=> ADP + Acetyl phosphate (R00315, EC 2.7.2.1). Catalysed by acetate kinase: ackA (BWL13_00754).

Reductive pentose phosphate cycle (Calvin cycle) (module M00165, partly present):
Step 1: CO2 + D-Ribulose 1,5-bisphosphate => 3-Phospho-D-glycerate. Reaction R00024. No gene is listed for this step.
Step 2: 3-Phospho-D-glycerate <=> 3-Phospho-D-glyceroyl phosphate. Reaction R01512 (pgk), as in step 7 of module M00001.
Step 3: 3-Phospho-D-glyceroyl phosphate <=> D-Glyceraldehyde 3-phosphate. Reaction R01061 (gap), as in step 6 of module M00001.
Step 4: D-Glyceraldehyde 3-phosphate <=> Glycerone phosphate. Reaction R01015 (tpiA), as in step 5 of module M00001.
Step 5: D-Glyceraldehyde 3-phosphate + Glycerone phosphate <=> D-Fructose 1,6-bisphosphate. Reaction R01068 (fba), as in step 4 of module M00001.
Step 6: D-Fructose 1,6-bisphosphate => D-Fructose 6-phosphate. D-Fructose 1,6-bisphosphate + H2O <=> D-Fructose 6-phosphate + Orthophosphate (R00762, EC 3.1.3.11). Catalysed by fructose-1,6-bisphosphatase II: glpX (BWL13_01757).
Step 7: D-Fructose 6-phosphate + D-Glyceraldehyde 3-phosphate <=> D-Erythrose 4-phosphate + D-Xylulose 5-phosphate. Reaction R01067 (tkt), as in step 8 of module M00004.
Step 8: D-Erythrose 4-phosphate + Glycerone phosphate => Sedoheptulose 1,7-bisphosphate. Sedoheptulose 1,7-bisphosphate <=> Glycerone phosphate + D-Erythrose 4-phosphate (R01829, EC 4.1.2.13). Catalysed by fructose-bisphosphate aldolase, class II: fba.
Step 9: From the product of step 7: D-Erythrose 4-phosphate + D-Fructose 6-phosphate <=> Sedoheptulose 7-phosphate + D-Glyceraldehyde 3-phosphate. Reaction R08575 (tal), as in step 7 of module M00004.
Step 10: From the product of step 8: Sedoheptulose 1,7-bisphosphate => Sedoheptulose 7-phosphate. Reaction R01845. No gene is listed for this step.
Step 11: Sedoheptulose 7-phosphate + D-Glyceraldehyde 3-phosphate <=> D-Ribose 5-phosphate + D-Xylulose 5-phosphate. Reaction R01641 (tkt), as in step 6 of module M00004.
Step 12: D-Ribose 5-phosphate <=> D-Ribulose 5-phosphate. Reaction R01056 (rpiB), as in step 5 of module M00004.
Step 13: From the product of step 11: D-Xylulose 5-phosphate <=> D-Ribulose 5-phosphate. Reaction R01529 (rpe), as in step 4 of module M00004.
Step 14: D-Ribulose 5-phosphate => D-Ribulose 1,5-bisphosphate. Reaction R01523. No gene is listed for this step.

Further reactions:
* Acetyl-CoA => Malonyl-CoA. ATP + Acetyl-CoA + HCO3- <=> ADP + Orthophosphate + Malonyl-CoA (R00742, EC 6.4.1.2). Catalysed by acetyl-CoA/propionyl-CoA/long-chain acyl-CoA carboxylase, biotin carboxylase, biotin carboxyl carrier protein: accC (BWL13_02218).
* Propanoyl-CoA => (S)-Methylmalonyl-CoA. ATP + Propanoyl-CoA + HCO3- <=> ADP + Orthophosphate + (S)-Methylmalonyl-CoA (R01859, EC 6.4.1.3). Catalysed by acetyl-CoA/propionyl-CoA/long-chain acyl-CoA carboxylase, biotin carboxylase, biotin carboxyl carrier protein: accC; propionyl-CoA/long-chain acyl-CoA carboxylase carboxyl transferase subunit: accD5 (BWL13_02211).
* Acetoacetyl-CoA <=> Acetyl-CoA. 2 Acetyl-CoA <=> CoA + Acetoacetyl-CoA (R00238, EC 2.3.1.9). Catalysed by acetyl-CoA C-acetyltransferase: BWL13_01591, bktB (BWL13_02552).
* Phosphoenolpyruvate => Oxaloacetate. Orthophosphate + Oxaloacetate <=> H2O + Phosphoenolpyruvate + CO2 (R00345, EC 4.1.1.31). Catalysed by phosphoenolpyruvate carboxylase: ppc (BWL13_01794).
* Pyruvate => Oxaloacetate. ATP + Pyruvate + HCO3- <=> ADP + Orthophosphate + Oxaloacetate (R00344, EC 6.4.1.1). Catalysed by pyruvate carboxylase: cfiB (BWL13_01027).
* Glycine => L-Serine. 5,10-Methylenetetrahydrofolate + Glycine + H2O <=> Tetrahydrofolate + L-Serine (R00945, EC 2.1.2.1). Catalysed by glycine hydroxymethyltransferase: glyA1 (BWL13_02313).
* Acetate => Acetyl-CoA. ATP + Acetate + CoA <=> AMP + Diphosphate + Acetyl-CoA (R00235, EC 6.2.1.1). Catalysed by acetyl-CoA synthetase: acsA_1 (BWL13_00779), acsA_2 (BWL13_01411).
* 10-Formyltetrahydrofolate => 5,10-Methenyltetrahydrofolate. 5,10-Methenyltetrahydrofolate + H2O <=> 10-Formyltetrahydrofolate + H+ (R01655, EC 3.5.4.9). Catalysed by methylenetetrahydrofolate dehydrogenase (NADP+) / methenyltetrahydrofolate cyclohydrolase: folD (BWL13_02312).
* 5,10-Methenyltetrahydrofolate => 5,10-Methylenetetrahydrofolate. 5,10-Methylenetetrahydrofolate + NADP+ <=> 5,10-Methenyltetrahydrofolate + NADPH (R01220, EC 1.5.1.5). Catalysed by methylenetetrahydrofolate dehydrogenase (NADP+) / methenyltetrahydrofolate cyclohydrolase: folD.
* 5,10-Methylenetetrahydrofolate => 5-Methyltetrahydrofolate. 5-Methyltetrahydrofolate + NAD+ <=> 5,10-Methylenetetrahydrofolate + NADH + H+ (R07168, EC 1.5.1.54). Catalysed by methylenetetrahydrofolate reductase (NADH): metF (BWL13_00945).
* Propanoyl-CoA => Propenoyl-CoA. Propanoyl-CoA + Oxygen <=> Propenoyl-CoA + Hydrogen peroxide (R12356, EC 1.3.3.6). Catalysed by acyl-CoA oxidase: mmgC_2 (BWL13_00192).
* 3-Oxopropanoate => Acetyl-CoA. 3-Oxopropanoate + CoA + NAD+ <=> Acetyl-CoA + CO2 + NADH + H+ (R00705, EC 1.2.1.18, 1.2.1.27). Catalysed by malonate-semialdehyde dehydrogenase (acetylating) / methylmalonate-semialdehyde dehydrogenase: bauC (BWL13_00153).
* 3-Oxopropanoate => Acetyl-CoA. 3-Oxopropanoate + CoA + NADP+ <=> Acetyl-CoA + CO2 + NADPH + H+ (R00706, EC 1.2.1.18). Catalysed by malonate-semialdehyde dehydrogenase (acetylating) / methylmalonate-semialdehyde dehydrogenase: bauC.
* D-Ribose 5-phosphate <=> 5-Phospho-alpha-D-ribose 1-diphosphate. ATP + D-Ribose 5-phosphate <=> AMP + 5-Phospho-alpha-D-ribose 1-diphosphate (R01049, EC 2.7.6.1). Catalysed by ribose-phosphate pyrophosphokinase: prs (BWL13_01806).
* Pyruvate => Acetyl-CoA. Pyruvate + CoA + NAD+ <=> Acetyl-CoA + CO2 + NADH + H+ (R00209, EC 1.2.1.104). Catalysed by pyruvate dehydrogenase E1 component: aceE (BWL13_01304); dihydrolipoyl dehydrogenase: lpdC, pdhD; pyruvate dehydrogenase E2 component (dihydrolipoyllysine-residue acetyltransferase): aceF (BWL13_01321).
* Butanoyl-CoA => Crotonoyl-CoA. Butanoyl-CoA + FAD <=> FADH2 + Crotonoyl-CoA (R01175, EC 1.3.3.6). Catalysed by acyl-CoA oxidase: mmgC_2.
* 2-Oxoglutarate => Succinyl-CoA. 2-Oxoglutarate + CoA + NAD+ <=> Succinyl-CoA + CO2 + NADH + H+ (R08549, EC 1.2.1.105). Catalysed by dihydrolipoyl dehydrogenase: lpdC, pdhD; multifunctional 2-oxoglutarate metabolism enzyme: kgd.
* alpha-D-Glucose 6-phosphate <=> beta-D-Fructose 6-phosphate (R02740, EC 5.3.1.9). Catalysed by glucose-6-phosphate isomerase: pgi.
* L-Serine => Ammonia + Pyruvate. L-Serine <=> Pyruvate + Ammonia (R00220, EC 4.3.1.17, 4.3.1.19). Catalysed by L-serine dehydratase: sdaA (BWL13_01735); threonine dehydratase: tdcB (BWL13_01775).
* D-Gluconic acid => 6-Phospho-D-gluconate. ATP + D-Gluconic acid <=> ADP + 6-Phospho-D-gluconate (R01737, EC 2.7.1.12). Catalysed by gluconokinase: BWL13_02881.

Modules complete in this genome:
* Serine biosynthesis, glycerate-3P => serine (M00020)
* Cysteine biosynthesis, serine => cysteine (M00021)
* Citrate cycle, first carbon oxidation, oxaloacetate => 2-oxoglutarate (M00010)
* Citrate cycle, second carbon oxidation, 2-oxoglutarate => oxaloacetate (M00011)
* Glycolysis, core module involving three-carbon compounds (M00002)
* Pentose phosphate pathway (Pentose phosphate cycle) (M00004)
* PRPP biosynthesis, ribose-5P => PRPP (M00005)
* Pentose phosphate pathway, oxidative phase, glucose-6P => ribulose-5P (M00006)
* Glycolysis (Embden-Meyerhof pathway), glucose => pyruvate (M00001)
* Pentose phosphate pathway, non-oxidative phase, fructose-6P => ribose-5P (M00007)
* Citrate cycle (TCA cycle, Krebs cycle) (M00009)
* Glycine cleavage system (M00621)
* Phosphate acetyltransferase-acetate kinase pathway, acetyl-CoA => acetate (M00579)
* Pyruvate oxidation, pyruvate => acetyl-CoA (M00307)
* Methylcitrate cycle (M00982)
